One subsystem of 2702.335 (emmamglass/Gardnerella_Pangenome), a genome-scale metabolic model of Gardnerella vaginalis: 4 reactions and 3 genes.
The model file names no subsystems; reactions are grouped by the subsystem or pathway that their identifiers have in BiGG, VMH, KEGG or MetaCyc, so a group may be only a fragment of its pathway.
Identifiers like gvh:HMPREF9231_0304 are KEGG genes, often of other species, which seem to stand in for this genome's matching genes.

1. Propionyl-Coa Carboxylase, EC 6.4.1.3
   ATP + Propionyl-CoA + H2CO3 -> ADP + Phosphate + H+ + D-methylmalonyl-CoA  (cytosol)
   Genes: gvh:HMPREF9231_0304 or gva:HMPREF0424_1199

2. Valine Transaminase, EC 2.6.1.42, 2.6.1.6
   2-Oxoglutarate + L-Valine <-> L-Glutamate + 3-Methyl-2-oxobutanoate  (cytosol)
   Genes: gva:HMPREF0424_0858

3. Isoleucine Transaminase, EC 2.6.1.42
   2-Oxoglutarate + L-Isoleucine <-> 3MOP + L-Glutamate  (cytosol)
   Genes: gva:HMPREF0424_0858

4. BRANCHED-CHAINAMINOTRANSFERLEU-RXN, EC 2.6.1.42, 2.6.1.6, 2.6.1.67
   2-Oxoglutarate + L-Leucine <-> 4MOP + L-Glutamate  (cytosol)
   Genes: gva:HMPREF0424_0858

Subsystem: Valine, leucine and isoleucine degradation